EMBL GEMs Streptomyces alni CGMCC 4 3510: Glutamate metabolism
Organism: Streptomyces alni CGMCC 4 3510
5 reactions and 6 genes.
The model file names no subsystems; reactions are grouped by the subsystem or pathway that their identifiers have in BiGG, VMH, KEGG or MetaCyc, so a group may be only a fragment of its pathway.

reaction | equation | compartment | EC | gene rule | PMID
GLNS: Glutamine synthetase | ATP + L-Glutamate + Ammonium → ADP + L-Glutamine + H+ + Phosphate | cytosol | 6.3.1.2 | WP_093713762.1 | -
GLUN: Glutaminase | L-Glutamine + H2O → L-Glutamate + Ammonium | cytosol | 6.3.5.5 | WP_093712567.1 | -
GLUDC: Glutamate Decarboxylase | L-Glutamate + H+ → 4-Aminobutanoate + CO2 | cytosol | 4.1.1.15 | WP_093715535.1 | -
GLUDxi: Glutamate dehydrogenase  NAD | L-Glutamate + H2O + Nicotinamide adenine dinucleotide → 2-Oxoglutarate + H+ + Nicotinamide adenine dinucleotide - reduced + Ammonium | cytosol | 1.4.1.4 | WP_093717618.1 | -
GLUSy: Glutamate synthase (NADPH) | 2-Oxoglutarate + L-Glutamine + H+ + Nicotinamide adenine dinucleotide phosphate - reduced → 2 L-Glutamate + Nicotinamide adenine dinucleotide phosphate | cytosol | 1.4.1.13 | WP_093714478.1 and WP_093714590.1 | -